One subsystem of Clostridium_sp_M62 (aitorres2/Analysis-of-Metabolic-Interactions-in-a-Synthetic-Consortium-Including-Butyrogenic-Gut-Microbes), a genome-scale metabolic model of an organism or community that the file does not name: 3 reactions and 1 gene.

1. L-Leucine:2-oxoglutarate aminotransferase, EC 2.6.1.42
   2-Oxoglutarate + L-Leucine <-> L-Glutamate + 4MOP  (cytosol)
   Genes: contig_7_35674_34619

2. L-Valine:2-oxoglutarate aminotransferase, EC 2.6.1.42
   2-Oxoglutarate + L-Valine <-> L-Glutamate + 3-Methyl-2-oxobutanoate  (cytosol)
   Genes: contig_7_35674_34619

3. L-Isoleucine:2-oxoglutarate aminotransferase, EC 2.6.1.42
   2-Oxoglutarate + L-Isoleucine <-> L-Glutamate + 3MOP  (cytosol)
   Genes: contig_7_35674_34619

Subsystem: L-valine degradation III (oxidative Stickland reaction)